SRR9275310.asm1 (Gibbons-Lab/2021_microbiome_course_data): Xylan Metabolism
Organism: an organism or community that the file does not name
5 reactions and 4 genes.
The model file names no subsystems; reactions are grouped by the subsystem or pathway that their identifiers have in BiGG, VMH, KEGG or MetaCyc, so a group may be only a fragment of its pathway.

- H2O + Xylan (4 backbone units, 1 glcur side chain) ⇌ D-Glucuronate + Xylotetraose in the cytosol. Alpha-glucuronidase, de-branching xylan, encoded by k141_161_74.
- 3 H2O + Xylotetraose ⇌ 4 D-Xylose in the cytosol. Exo-xylosidase, encoded by k141_188_17 or k141_58_110.
- 2 H2O + Xylotriose ⇌ 3 D-Xylose in the cytosol. Exo-xylosidase, encoded by k141_188_17 or k141_58_110.
- H2O + Xylobiose ⇌ 2 D-Xylose in the cytosol. Exo-xylosidase, encoded by k141_188_17 or k141_58_110.
- H2O + Xylan (8 backbone units, 2 glcur side chain) → 2 Xylan (4 backbone units, 1 glcur side chain) in the extracellular space. Xylanase (endo-acting) (extracellular), encoded by k141_488_9.

Genes: k141_161_74, k141_188_17, k141_58_110, k141_488_9